One subsystem of AGORA2 Salmonella enterica subsp enterica serovar Montevideo str CT 02035321, a genome-scale metabolic model of Salmonella enterica subsp enterica serovar Montevideo str CT 02035321, version 2.01: 13 reactions and 14 genes.

1. 3,4-Dihydroxy-2-butanone-4-phosphate synthase, EC 4.1.99.12
   D-ribulose 5-phosphate(2-) => 3,4-dihydroxy-2-butanone 4-phosphate + Formate + proton  (cytosol)
   Genes: 882860.3.4004_6.peg

2. riboflavin synthase, EC 2.5.1.9
   4-(1-D-Ribitylamino)-5-aminouracil + 3,4-dihydroxy-2-butanone 4-phosphate => 6,7-Dimethyl-8-(1-D-ribityl)lumazine + 2 Water + hydrogenphosphate  (cytosol)
   Genes: 882860.3.2636_8.peg

3. riboflavin synthase, EC 2.5.1.9
   2 6,7-Dimethyl-8-(1-D-ribityl)lumazine => 4-(1-D-Ribitylamino)-5-aminouracil + Riboflavin  (cytosol)
   Genes: 882860.3.1174_10.peg

4. Riboflavin Kinase, EC 2.7.1.26
   ATP + Riboflavin => ADP + FMN + proton  (cytosol)
   Genes: 882860.3.2243_19_17.peg

5. FMN Adenylyltransferase, EC 2.7.7.2
   ATP + FMN + proton => Flavin adenine dinucleotide oxidized + Diphosphate  (cytosol)
   Genes: 882860.3.2243_19_17.peg

6. diaminohydroxyphosphoribosylaminopryrimidine deaminase (25drapp), EC 3.5.4.26
   2,5-Diamino-6-(ribosylamino)-4-(3H)-pyrimidinone 5-phosphate + Water + proton => 5-Amino-6-(5-phosphoribosylamino)uracil + Ammonium  (cytosol)
   Genes: 882860.3.2635_2_5.peg

7. 5-amino-6-(5-phosphoribosylamino)uracil reductase, EC 1.1.1.193
   5-Amino-6-(5-phosphoribosylamino)uracil + proton + Nicotinamide adenine dinucleotide phosphate - reduced => 5-Amino-6-(5-phosphoribitylamino)uracil + Nicotinamide adenine dinucleotide phosphate  (cytosol)
   Genes: 882860.3.2635_2_5.peg

8. pyrimidine phosphatase, EC 3.1.3.-
   5-Amino-6-(5-phosphoribitylamino)uracil + Water => 4-(1-D-Ribitylamino)-5-aminouracil + hydrogenphosphate  (cytosol)

9. Ferroxidase, EC 1.16.3.1
   4 Fe2+ + 4 proton + O2 => 4 Fe3+ + 2 Water  (cytosol)
   Genes: SEEM5321_RS00155

10. GTP cyclohydrolase II, EC 3.5.4.25
   GTP + 3 Water => 2,5-Diamino-6-hydroxy-4-(5-phosphoribosylamino)-pyrimidine + Formate + 2 proton + Diphosphate  (cytosol)
   Genes: 882860.3.839.peg

11. diaminohydroxyphosphoribosylaminopyrimidine deaminase, EC 3.5.4.26
   2,5-Diamino-6-hydroxy-4-(5-phosphoribosylamino)-pyrimidine + Water + proton => 5-Amino-6-(5-phosphoribosylamino)uracil + Ammonium  (cytosol)
   Genes: SEEM5321_RS12960 and SEEM5321_RS12960

12. GTP diphosphokinase, EC 2.7.6.5
   ATP + GTP => AMP + Guanosine 3-diphosphate 5-triphosphate + proton  (cytosol)
   Genes: SEEM5321_RS18400 or SEEM5321_RS16815

13. 5-Nucleotidase (dTMP), EC 3.1.3.35, 3.1.3.5, 3.1.3.89
   Water + NMN => hydrogenphosphate + N-Ribosylnicotinamide  (cytosol)
   Genes: (SEEM5321_RS21150 or SEEM5321_RS13340 or SEEM5321_RS11035) or SEEM5321_RS09025

Genes: 882860.3.2635_2_5.peg, 882860.3.4004_6.peg, SEEM5321_RS12960, SEEM5321_RS00155, 882860.3.2243_19_17.peg, 882860.3.839.peg, SEEM5321_RS18400, SEEM5321_RS16815, SEEM5321_RS21150, SEEM5321_RS13340, SEEM5321_RS11035, SEEM5321_RS09025, 882860.3.2636_8.peg, 882860.3.1174_10.peg

Subsystem: Vitamin B2 metabolism